Exchange and demand reactions in Arabidopsis thaliana
Subsystem of Arnold2014_fum2_Cold_Loopless_100220 (HAHerrmann/FluxSamplingCol0Fum2), a genome-scale metabolic model of Arabidopsis thaliana. It holds 3 reactions.

Boundary reactions, cytosol, leaves the system: Malate.
Boundary reactions, cytosol, closed by default: Fumarate.
Boundary reactions, chloroplast, leaves the system: Starch, X+1 glucose units.